# De Novo Triacylglycerol Biosynthesis TG(15:0/18:3(6Z,9Z,12Z)/22:6(4Z,7Z,10Z,13Z,16Z,19Z)) (SMP0088941, PW089960)

Organism: Rattus norvegicus
Category: Metabolite Pathway / Metabolic
Propagated by homology from SMP0017353

## Summary
A triglyceride (TG, triacylglycerol, TAG, or triacylglyceride) is an ester derived from glycerol and three fatty acids. Triglycerides are the main constituents of body fat in humans and other animals, as well as vegetable fat. They are also present in the blood to enable the bidirectional transference of adipose fat and blood glucose from the liver, and are a major component of human skin oils (Wikipedia). De novo biosynthesis of triglycerides is also known as the phosphatidic acid pathway, and it is mainly associated with the liver and adipose tissue. All membrane-localized enzymes are coloured dark green in the image. First, dihydroxyacetone phosphate (or glycerone phosphate) from glycolysis is used by the cytosolic enzyme glycerol-3-phosphate dehydrogenase [NAD(+)] to synthesize sn-glycerol 3-phosphate. Second, the mitochondrial outer membrane enzyme glycerol-3-phosphate acyltransferase esterifies an acyl-group to the sn-1 position of sn-glycerol 3-phosphate to form 1-acyl-sn-glycerol 3-phosphate (lysophosphatidic acid or LPA). The next three steps are localized to the endoplasmic reticulum membrane. The enzyme 1-acyl-sn-glycerol-3-phosphate acyltransferase converts LPA into phosphatidic acid (1,2-diacyl-sn-glycerol 3-phosphate) by esterifying an acyl-group to the sn-2 position of the glycerol backbone. Next, magnesium-dependent phosphatidate phosphatase catalyzes the conversion of phosphatidic acid into diacylglycerol. Last, the enzyme diacylglycerol O-acyltransferase synthesizes triacylglycerol from diacylglycerol and a fatty acyl-CoA.

## Proteins
Glycerol-3-phosphate dehydrogenase [NAD(+)] (Gpd1l, D3ZAP9); Glycerol-3-phosphate acyltransferase 2, mitochondrial (Gpat2, D3ZI76); 1-acylglycerol-3-phosphate O-acyltransferase 1; Lipin 2; Diacylglycerol O-acyltransferase 1 (Dgat1, Q9ERM3)

## Metabolites
Coenzyme A; DG(15:0/18:3(6Z,9Z,12Z)/0:0); Dihydroxyacetone phosphate; Docosahexaenoyl-CoA; Glycerol 3-phosphate; Hydrogen Ion; LPA(15:0/0:0); NAD; NADH; PA(15:0/18:3(6Z,9Z,12Z)); Pentadecanoyl-CoA; Phosphate; TG(15:0/18:3(6Z,9Z,12Z)/22:6(4Z,7Z,10Z,13Z,16Z,19Z)); Water; gamma-Linolenoyl-CoA

## Reactions
1. NADH + Dihydroxyacetone phosphate + Hydrogen Ion => NAD + Glycerol 3-phosphate; enzyme: Glycerol-3-phosphate dehydrogenase [NAD(+)], cytoplasmic (Gpd1l)
2. Pentadecanoyl-CoA + Glycerol 3-phosphate => Coenzyme A + LPA(15:0/0:0); enzyme: Glycerol-3-phosphate acyltransferase 2, mitochondrial (Gpat2)
3. Transport: LPA(15:0/0:0) [Mitochondrial Outer Membrane] => LPA(15:0/0:0) [Endoplasmic Reticulum Membrane]
4. LPA(15:0/0:0) + gamma-Linolenoyl-CoA => Coenzyme A + PA(15:0/18:3(6Z,9Z,12Z)); enzyme: 1-acylglycerol-3-phosphate O-acyltransferase 1
5. PA(15:0/18:3(6Z,9Z,12Z)) + Water => DG(15:0/18:3(6Z,9Z,12Z)/0:0) + Phosphate; enzyme: Lipin 2
6. DG(15:0/18:3(6Z,9Z,12Z)/0:0) + Docosahexaenoyl-CoA => Coenzyme A + TG(15:0/18:3(6Z,9Z,12Z)/22:6(4Z,7Z,10Z,13Z,16Z,19Z)); enzyme: Diacylglycerol O-acyltransferase (Dgat1)

## Linked pathways
Glycolysis via Dihydroxyacetone phosphate

## References
PMID 15057822, PMID 22673903